Generated by homology with MetaCyc database (JunGeng/Microbiota-D3): L-isoleucine biosynthesis III
Organism: Coprobacillus cateniformis
3 reactions and 5 genes.

- 2-oxobutanoate + H+ + pyruvate => (S)-2-aceto-2-hydroxybutanoate + CO2 in the system. (S)-2-aceto-2-hydroxybutanoate synthase;acetohydroxybutanoate synthase;pyruvate:2-oxobutanoate acetaldehydetransferase (decarboxylating) (EC 2.2.1.6), encoded by ilvB [WP_008790077.1] or ilvN [WP_008790083.1] or WP_117769191.1. Rhea 27655; KEGG R08648.
- (S)-2-aceto-2-hydroxybutanoate + NADPH + H+ => (R)-2,3-dihydroxy-3-methylpentanoate + NADP+ in the system. (R)-2,3-dihydroxy-3-methylpentanoate isomeroreductase;(R)-2,3-dihydroxy-3-methylpentanoate:NADP+ oxidoreductase (isomerizing) (EC 1.1.1.86), encoded by ilvC [WP_008790082.1]. Rhea 13493.
- (R)-2,3-dihydroxy-3-methylpentanoate => (S)-3-methyl-2-oxopentanoate + H2O in the system. 2,3-dihydroxy-3-methylvalerate hydro-lyase;(R)-2,3-dihydroxy-3-methylpentanoate dehydratase;dihydroxy-acid dehydratase (EC 4.2.1.9), encoded by ilvD [WP_008787252.1] or ilvD [WP_008790078.1]. Rhea 27695; KEGG R05070.